Pathway: Metabolic pathways - Osmerus eperlanus (European smelt) (part 10 of 12)
KEGG pathway oep01100
Organism: Osmerus eperlanus (European smelt) (Eukaryotes > Animals > Fishes > other Teleostei)
Derived from the reference map by orthology, which does not show that the pathway is active here.

Further reactions:
* 3'-Phosphoadenylyl sulfate <=> Adenylyl sulfate. 3'-Phosphoadenylyl sulfate + H2O <=> Adenylyl sulfate + Orthophosphate (R00508, EC 3.1.3.7). Catalysed by 3'(2'), 5'-bisphosphate nucleotidase: bpnt1 (134024468); Golgi-resident PAP phosphatase: bpnt2 (134036456).
* UDP-alpha-D-galactose <=> Lactose. UDP-alpha-D-galactose + D-Glucose <=> UDP + Lactose (R00503, EC 2.4.1.22). Catalysed by beta-1,4-galactosyltransferase 1: 134016511, b4galt1l; beta-1,4-galactosyltransferase 2: b4galt2.
* Lactose <=> alpha-D-Glucose + D-Galactose. Lactose + H2O <=> alpha-D-Glucose + D-Galactose (R01678, EC 3.2.1.108, 3.2.1.23). Catalysed by lactase-phlorizin hydrolase: 134016953; beta-galactosidase: glb1.
* Raffinose <=> Sucrose. Raffinose + H2O <=> D-Galactose + Sucrose (R01103, EC 3.2.1.22). Catalysed by alpha-galactosidase: gla (134032224).
* Melibiose <=> D-Glucose. Melibiose + H2O <=> D-Galactose + D-Glucose (R01101, EC 3.2.1.22). Catalysed by alpha-galactosidase: gla.
* D-Gal alpha 1->6D-Gal alpha 1->6D-Glucose <=> D-Galactose. D-Gal alpha 1->6D-Gal alpha 1->6D-Glucose + H2O <=> D-Galactose + Melibiose (R05549, EC 3.2.1.22). Catalysed by alpha-galactosidase: gla.
* Raffinose <=> Stachyose. Stachyose + H2O <=> Raffinose + D-Galactose (R03634, EC 3.2.1.22). Catalysed by alpha-galactosidase: gla.
* 1-Alkyl-2-acylglycerol <=> 1-Alkyl-2-acylglycerophosphoethanolamine. CDP-ethanolamine + 1-Alkyl-2-acylglycerol <=> CMP + 1-Alkyl-2-acylglycerophosphoethanolamine (R06364, EC 2.7.8.1). Catalysed by ethanolaminephosphotransferase: selenoi; choline/ethanolamine phosphotransferase: cept1b, 134019351.
* sn-Glycerol 3-phosphate <=> Glycerone phosphate. sn-Glycerol 3-phosphate + NAD+ <=> Glycerone phosphate + NADH + H+ (R00842, EC 1.1.1.8). Catalysed by glycerol-3-phosphate dehydrogenase (NAD+): 134027318.
* sn-Glycerol 3-phosphate <=> Glycerone phosphate. sn-Glycerol 3-phosphate + FAD <=> Glycerone phosphate + FADH2 (R00848, EC 1.1.5.3). Catalysed by glycerol-3-phosphate dehydrogenase: gpd2 (134007168).
* Acylglycerone phosphate <=> O-Alkylglycerone phosphate. Acylglycerone phosphate + Long-chain alcohol <=> O-Alkylglycerone phosphate + Long-chain acid anion (R04311, EC 2.5.1.26). Catalysed by alkyldihydroxyacetonephosphate synthase: agps (134017819).
* 1-Alkyl-2-acetyl-sn-glycerol <=> 2-Acetyl-1-alkyl-sn-glycero-3-phosphocholine. CDP-choline + 1-Alkyl-2-acetyl-sn-glycerol <=> CMP + 2-Acetyl-1-alkyl-sn-glycero-3-phosphocholine (R04321, EC 2.7.8.2). Catalysed by diacylglycerol cholinephosphotransferase: chpt1; choline/ethanolamine phosphotransferase: cept1b, 134019351.
* 2-Acetyl-1-alkyl-sn-glycero-3-phosphocholine <=> 1-Organyl-2-lyso-sn-glycero-3-phosphocholine. Acetyl-CoA + 1-Organyl-2-lyso-sn-glycero-3-phosphocholine <=> CoA + 2-Acetyl-1-alkyl-sn-glycero-3-phosphocholine (R03437, EC 2.3.1.67). Catalysed by lysophosphatidylcholine acyltransferase / lyso-PAF acetyltransferase: lpcat1 (134007050), 134023246, lpcat2 (134028027); lysophospholipid acyltransferase: lpcat4 (134009582).
* 1-Organyl-2-lyso-sn-glycero-3-phosphocholine <=> 1-Radyl-2-acyl-sn-glycero-3-phosphocholine. Acyl-CoA + 1-Organyl-2-lyso-sn-glycero-3-phosphocholine <=> CoA + 1-Radyl-2-acyl-sn-glycero-3-phosphocholine (R03438, EC 2.3.1.23). Catalysed by lysophosphatidylcholine acyltransferase / lyso-PAF acetyltransferase: lpcat1, 134023246, lpcat2.
* 1-Organyl-2-lyso-sn-glycero-3-phosphocholine <=> 1-Radyl-2-acyl-sn-glycero-3-phosphocholine. 1-Radyl-2-acyl-sn-glycero-3-phosphocholine + H2O <=> 1-Organyl-2-lyso-sn-glycero-3-phosphocholine + Carboxylate (R07387, EC 3.1.1.4). Catalysed by secretory phospholipase A2: 134008462, 134012137, 134015408, proca1; phospholipase B1, membrane-associated: si:dkey-177p2.18, 134025153, 134026648, 134026826; cytosolic phospholipase A2: 134008055, pla2g4ab, 134022212; calcium-independent phospholipase A2: pla2g6; HRAS-like suppressor 3: 134032202, 134040021.
* 2-Acetyl-1-alkyl-sn-glycero-3-phosphocholine <=> 1-Organyl-2-lyso-sn-glycero-3-phosphocholine. 2-Acetyl-1-alkyl-sn-glycero-3-phosphocholine + H2O <=> 1-Organyl-2-lyso-sn-glycero-3-phosphocholine + Acetate (R04452, EC 3.1.1.47). Catalysed by platelet-activating factor acetylhydrolase: pla2g7 (134024462); platelet-activating factor acetylhydrolase IB subunit alpha: pafah1b1a (134028915), 134039353; platelet-activating factor acetylhydrolase IB subunit beta/gamma: pafah1b2 (134013772), pafah1b3 (134023505).
* 1,2-Diacyl-sn-glycerol <=> Phosphatidate. ATP + 1,2-Diacyl-sn-glycerol <=> ADP + Phosphatidate (R02240, EC 2.7.1.107). Catalysed by diacylglycerol kinase (ATP): dgke (134008548), dgkab (134024945), 134028525, 134029276, 134032133.
* N-Acetyl-D-glucosamine 6-phosphate <=> D-Glucosamine 6-phosphate. N-Acetyl-D-glucosamine 6-phosphate + H2O <=> D-Glucosamine 6-phosphate + Acetate (R02059, EC 3.5.1.25). Catalysed by N-acetylglucosamine-6-phosphate deacetylase: amdhd2 (134038987).
* cis-4-Hydroxy-D-proline <=> 1-Pyrroline-4-hydroxy-2-carboxylate. cis-4-Hydroxy-D-proline + Oxygen <=> 1-Pyrroline-4-hydroxy-2-carboxylate + Hydrogen peroxide (R04221, EC 1.4.3.3). Catalysed by D-amino-acid oxidase: 134012175.
* Ethylene oxide <=> Ethylene glycol. Ethylene oxide + H2O <=> Ethylene glycol (R05842, EC 3.3.2.10). Catalysed by soluble epoxide hydrolase / lipid-phosphate phosphatase: ephx2 (134007660).
* Phytic acid <=> 1-Diphosinositol pentakisphosphate. ATP + Phytic acid <=> ADP + 1-Diphosinositol pentakisphosphate (R05799, EC 2.7.4.24). Catalysed by inositol-hexakisphosphate/diphosphoinositol-pentakisphosphate 1-kinase: 134021048, ppip5k1a (134028522), ppip5k2 (134038818).
* 1-Diphosinositol pentakisphosphate <=> 1D-myo-Inositol 1,5-bis(diphosphate) 2,3,4,6-tetrakisphosphate. ATP + 1-Diphosinositol pentakisphosphate <=> ADP + 1D-myo-Inositol 1,5-bis(diphosphate) 2,3,4,6-tetrakisphosphate (R10548, EC 2.7.4.21). Catalysed by inositol-hexakisphosphate 5-kinase: 134021366, ip6k2b (134023138), ip6k1 (134027849).
* Phytic acid <=> 5-PP-InsP5. ATP + Phytic acid <=> ADP + 5-PP-InsP5 (R09087, EC 2.7.4.21). Catalysed by inositol-hexakisphosphate 5-kinase: 134021366, ip6k2b, ip6k1.
* 5-PP-InsP5 <=> 1D-myo-Inositol 1,5-bis(diphosphate) 2,3,4,6-tetrakisphosphate. ATP + 5-PP-InsP5 <=> ADP + 1D-myo-Inositol 1,5-bis(diphosphate) 2,3,4,6-tetrakisphosphate (R08964, EC 2.7.4.24). Catalysed by inositol-hexakisphosphate/diphosphoinositol-pentakisphosphate 1-kinase: 134021048, ppip5k1a, ppip5k2.
* Calcidiol <=> Secalciferol. Calcidiol + 2 Reduced adrenal ferredoxin + 2 H+ + Oxygen <=> Secalciferol + 2 Oxidized adrenal ferredoxin + H2O (R09516, EC 1.14.15.16). Catalysed by vitamin D3 24-hydroxylase: cyp24a1 (134033421).
* Calcitriol <=> Calcitetrol. Calcitriol + 2 Reduced adrenal ferredoxin + 2 H+ + Oxygen <=> Calcitetrol + 2 Oxidized adrenal ferredoxin + H2O (R09515, EC 1.14.15.16). Catalysed by vitamin D3 24-hydroxylase: cyp24a1.
* 1-Acylglycerol <=> 1-Acyl-sn-glycerol 3-phosphate. ATP + 1-Acylglycerol <=> ADP + 1-Acyl-sn-glycerol 3-phosphate (R02757, EC 2.7.1.94). Catalysed by acylglycerol kinase: agk (134020818).
* 1-Acylglycerol <=> 1,2-Diacyl-sn-glycerol. Acyl-CoA + 1-Acylglycerol <=> CoA + 1,2-Diacyl-sn-glycerol (R03755, EC 2.3.1.22). Catalysed by 2-acylglycerol O-acyltransferase 2: mogat3a (134015601), mogat2 (134039863).
* 1-Acylglycerol <=> 1,2-Diacyl-sn-glycerol. 2,3-Dehydroacyl-CoA + 1-Acylglycerol <=> CoA + 1,2-Diacyl-sn-glycerol (R03756, EC 2.3.1.22). Catalysed by 2-acylglycerol O-acyltransferase 2: mogat3a, mogat2.
* Lactosylceramide <=> Globotriaosylceramide. H2O + Globotriaosylceramide <=> D-Galactose + Lactosylceramide (R05961, EC 3.2.1.22). Catalysed by alpha-galactosidase: gla.
* Globotriaosylceramide <=> Globoside. H2O + Globoside <=> N-Acetyl-D-galactosamine + Globotriaosylceramide (R05963, EC 3.2.1.52). Catalysed by hexosaminidase: hexa, hexb.
* Galactosylgloboside <=> Monosialylgalactosylgloboside. CMP-N-acetylneuraminate + Galactosylgloboside <=> CMP + Monosialylgalactosylgloboside (R05967, EC 2.4.3.2). Catalysed by beta-galactoside alpha-2,3-sialyltransferase (sialyltransferase 4A): 134006680; beta-galactoside alpha-2,3-sialyltransferase (sialyltransferase 4B): st3gal2.
* Monosialylgalactosylgloboside <=> V3(NeuAc)2-Gb5Cer. Monosialylgalactosylgloboside + CMP-N-acetylneuraminate <=> V3(NeuAc)2-Gb5Cer + CMP (R13175, EC 2.4.3.8). Catalysed by alpha-N-acetylneuraminate alpha-2,8-sialyltransferase (sialyltransferase 8A): st8sia1.
* Lactosylceramide <=> iGb3-Cer. UDP-D-galactose + Lactosylceramide <=> UDP + iGb3-Cer (R11320, EC 2.4.1.87). Catalysed by alpha-1,3-galactosyltransferase 2: 134009913.
* GM3 <=> GM2. UDP-N-acetyl-D-galactosamine + GM3 <=> UDP + GM2 (R05939, EC 2.4.1.92). Catalysed by (N-Acetylneuraminyl)-galactosylglucosylceramide N-acetylgalactosaminyltransferase: b4galnt1a (134018539), b4galnt1b (134023471).
* GM2 <=> GM1. UDP-D-galactose + GM2 <=> UDP + GM1 (R05941, EC 2.4.1.62). Catalysed by ganglioside galactosyltransferase: b3galt4 (134018836).
* GM1 <=> GD1a. CMP-N-acetylneuraminate + GM1 <=> CMP + GD1a (R05942, EC 2.4.3.2). Catalysed by beta-galactoside alpha-2,3-sialyltransferase (sialyltransferase 4A): 134006680; beta-galactoside alpha-2,3-sialyltransferase (sialyltransferase 4B): st3gal2.
* GD1a <=> GT1a. CMP-N-acetylneuraminate + GD1a <=> CMP + GT1a (R05943, EC 2.4.3.-). Catalysed by alpha-N-acetyl-neuraminate alpha-2,8-sialyltransferase (sialyltransferase 8E): st8sia5.
* GM2 <=> GM1. GM1 + H2O <=> GM2 + D-Galactose (R06010, EC 3.2.1.23). Catalysed by beta-galactosidase: glb1.
* GM3 <=> GM2. GM2 + H2O <=> GM3 + N-Acetyl-D-galactosamine (R06004, EC 3.2.1.52). Catalysed by hexosaminidase: hexa, hexb.
* GD3 <=> GD2. UDP-N-acetyl-D-galactosamine + GD3 <=> UDP + GD2 (R05946, EC 2.4.1.92). Catalysed by (N-Acetylneuraminyl)-galactosylglucosylceramide N-acetylgalactosaminyltransferase: b4galnt1a, b4galnt1b.
* GD2 <=> GD1b. UDP-D-galactose + GD2 <=> UDP + GD1b (R05948, EC 2.4.1.62). Catalysed by ganglioside galactosyltransferase: b3galt4.
* GD1b <=> GT1b. CMP-N-acetylneuraminate + GD1b <=> CMP + GT1b (R05949, EC 2.4.3.2). Catalysed by beta-galactoside alpha-2,3-sialyltransferase (sialyltransferase 4A): 134006680; beta-galactoside alpha-2,3-sialyltransferase (sialyltransferase 4B): st3gal2.
* GT1b <=> GQ1b. CMP-N-acetylneuraminate + GT1b <=> CMP + GQ1b (R05950, EC 2.4.99.-). Catalysed by alpha-N-acetyl-neuraminate alpha-2,8-sialyltransferase (sialyltransferase 8E): st8sia5.
* GT3 <=> GT2. UDP-N-acetyl-D-galactosamine + GT3 <=> UDP + GT2 (R05952, EC 2.4.1.92). Catalysed by (N-Acetylneuraminyl)-galactosylglucosylceramide N-acetylgalactosaminyltransferase: b4galnt1a, b4galnt1b.
* GT2 <=> GT1c. UDP-D-galactose + GT2 <=> UDP + GT1c (R05953, EC 2.4.1.62). Catalysed by ganglioside galactosyltransferase: b3galt4.
* Choline phosphate <=> Choline. Choline phosphate + H2O <=> Choline + Orthophosphate (R06871, EC 3.1.3.75). Catalysed by phosphoethanolamine/phosphocholine phosphatase: phospho1 (134007229), 134031581.
* Phosphatidylethanolamine <=> Phosphatidate. Phosphatidylethanolamine + H2O <=> Ethanolamine + Phosphatidate (R02051, EC 3.1.4.4). Catalysed by phospholipase D1/2: pld1a, pld1b, pld2; phospholipase D3/4: 134026934, pld3.
* Phosphatidylethanolamine <=> Phosphatidylserine. Phosphatidylethanolamine + L-Serine <=> Phosphatidylserine + Ethanolamine (R07376, EC 2.7.8.29). Catalysed by phosphatidylserine synthase 2: ptdss2 (134020933).
* CDP-diacylglycerol <=> Phosphatidylglycerophosphate. CDP-diacylglycerol + sn-Glycerol 3-phosphate <=> CMP + Phosphatidylglycerophosphate (R01801, EC 2.7.8.5). Catalysed by CDP-diacylglycerol---glycerol-3-phosphate 3-phosphatidyltransferase: 134030845.
* CDP-diacylglycerol + Phosphatidylglycerol <=> Cardiolipin. Phosphatidylglycerol + CDP-diacylglycerol <=> Cardiolipin + CMP (R02030, EC 2.7.8.41). Catalysed by cardiolipin synthase (CMP-forming): crls1 (134007712).
* D-Glucose 6-phosphate <=> D-Glucose. ATP + D-Glucose <=> ADP + D-Glucose 6-phosphate (R00299, EC 2.7.1.1, 2.7.1.2). Catalysed by hexokinase: 134008497, hk2, 134022464, hkdc1; glucokinase: gck.
* D-Glucose 6-phosphate <=> D-Glucose. D-Glucose 6-phosphate + H2O <=> D-Glucose + Orthophosphate (R00303, EC 3.1.3.9). Catalysed by glucose-6-phosphatase: 134009110, g6pc3, 134031430, g6pc1a.1.
* D-Glucose 6-phosphate <=> D-Fructose 6-phosphate (R00771, EC 5.3.1.9). Catalysed by glucose-6-phosphate isomerase: gpia, gpib.
* D-Ornithine <=> 5-Amino-2-oxopentanoic acid. D-Ornithine + H2O + Oxygen <=> 5-Amino-2-oxopentanoic acid + Ammonia + Hydrogen peroxide (R02457, EC 1.4.3.3). Catalysed by D-amino-acid oxidase: 134012175.
* Lactosylceramide <=> Glucosylceramide. Lactosylceramide + H2O <=> Glucosylceramide + D-Galactose (R03355, EC 3.2.1.23). Catalysed by beta-galactosidase: glb1.
* Lactosylceramide <=> GA2. UDP-N-acetyl-D-galactosamine + Lactosylceramide <=> UDP + GA2 (R05938, EC 2.4.1.92). Catalysed by (N-Acetylneuraminyl)-galactosylglucosylceramide N-acetylgalactosaminyltransferase: b4galnt1a, b4galnt1b.
* GA2 <=> Asialo-GM1. UDP-D-galactose + GA2 <=> UDP + Asialo-GM1 (R05956, EC 2.4.1.62). Catalysed by ganglioside galactosyltransferase: b3galt4.
* Asialo-GM1 <=> GM1b. CMP-N-acetylneuraminate + Asialo-GM1 <=> CMP + GM1b (R05957, EC 2.4.3.2). Catalysed by beta-galactoside alpha-2,3-sialyltransferase (sialyltransferase 4A): 134006680; beta-galactoside alpha-2,3-sialyltransferase (sialyltransferase 4B): st3gal2.
* GM1b <=> GD1c. CMP-N-acetylneuraminate + GM1b <=> CMP + GD1c (R05958). Catalysed by alpha-N-acetyl-neuraminate alpha-2,8-sialyltransferase (sialyltransferase 8E): st8sia5.
* Lactosylceramide <=> Lactosylceramide sulfate. 3'-Phosphoadenylyl sulfate + Lactosylceramide <=> Adenosine 3',5'-bisphosphate + Lactosylceramide sulfate (R12960, EC 2.8.2.11). Catalysed by galactosylceramide sulfotransferase: gal3st1a, gal3st1b.
* Lactosylceramide sulfate <=> Gangliotriaosylceramide-II3 sulfate. UDP-N-acetyl-D-galactosamine + Lactosylceramide sulfate <=> UDP + Gangliotriaosylceramide-II3 sulfate (R12962, EC 2.4.1.92). Catalysed by (N-Acetylneuraminyl)-galactosylglucosylceramide N-acetylgalactosaminyltransferase: b4galnt1a, b4galnt1b.
* Lactosylceramide sulfate <=> Gangliotriaosylceramide-II3 sulfate. Gangliotriaosylceramide-II3 sulfate + H2O <=> Lactosylceramide sulfate + N-Acetyl-D-galactosamine (R12963, EC 3.2.1.52). Catalysed by hexosaminidase: hexa, hexb.
* Lactosylceramide <=> Lactosylceramide sulfate. Lactosylceramide sulfate + H2O <=> Lactosylceramide + Sulfate (R12961, EC 3.1.6.8). Catalysed by arylsulfatase A: arsa.
* Glutathione <=> Cys-Gly. Glutathione + H2O <=> Cys-Gly + L-Glutamate (R00494, EC 3.4.19.13). Catalysed by gamma-glutamyltranspeptidase / glutathione hydrolase: 134010908; gamma-glutamyltranspeptidase / glutathione hydrolase / leukotriene-C4 hydrolase: ggt5a (134015395), ggt1a (134015397), ggt1b (134034034), ggt5b (134034231).
* Cys-Gly <=> Glycine + L-Cysteine. Cys-Gly + H2O <=> L-Cysteine + Glycine (R00899, EC 3.4.11.1, 3.4.11.2). Catalysed by leucyl aminopeptidase: zgc:152830 (134011861); aminopeptidase N: 134020686, 134021638, 134028293, 134028546; cytosol aminopeptidase: lap3 (134033246).
* Glutathione <=> (5-L-Glutamyl)-L-amino acid. Glutathione + L-Amino acid <=> Cys-Gly + (5-L-Glutamyl)-L-amino acid (R01262, EC 2.3.2.2). Catalysed by gamma-glutamyltranspeptidase / glutathione hydrolase: 134010908; gamma-glutamyltranspeptidase / glutathione hydrolase / leukotriene-C4 hydrolase: ggt5a, ggt1a, ggt1b, ggt5b.
* Glutathione <=> R-S-Glutathione. RX + Glutathione <=> Halide + R-S-Glutathione (R03522, EC 2.5.1.18). Catalysed by prostaglandin-H2 D-isomerase / glutathione transferase: 134016467; glutathione S-transferase kappa 1: 134023627; glutathione S-transferase P: 134032539; glutathione transferase: lancl1 (134007312).
* R-S-Glutathione <=> R-S-Cysteinylglycine. R-S-Glutathione + H2O <=> R-S-Cysteinylglycine + L-Glutamate (R03916, EC 2.3.2.2). Catalysed by gamma-glutamyltranspeptidase / glutathione hydrolase: 134010908; gamma-glutamyltranspeptidase / glutathione hydrolase / leukotriene-C4 hydrolase: ggt5a, ggt1a, ggt1b, ggt5b.
* R-S-Cysteinylglycine <=> S-Substituted L-cysteine. R-S-Cysteinylglycine + H2O <=> S-Substituted L-cysteine + Glycine (R04951, EC 3.4.11.1, 3.4.11.2). Catalysed by leucyl aminopeptidase: zgc:152830; aminopeptidase N: 134020686, 134021638, 134028293, 134028546; cytosol aminopeptidase: lap3.
* S-Substituted L-cysteine <=> S-Substituted N-acetyl-L-cysteine. Acetyl-CoA + S-Substituted L-cysteine <=> CoA + S-Substituted N-acetyl-L-cysteine (R04950, EC 2.3.1.80). Catalysed by N-acetyltransferase 8: 134018234, nat8 (134026406), nat8l2 (134033282).
* Glutathione disulfide <=> Glutathione. 2 Glutathione + NADP+ <=> Glutathione disulfide + NADPH + H+ (R00115, EC 1.8.1.7). Catalysed by glutathione reductase (NADPH): gsr (134032647).
* Glutathione <=> 5-Oxoproline + Cys-Gly. Glutathione <=> Cys-Gly + 5-Oxoproline (R11861, EC 4.3.2.7). Catalysed by glutathione-specific gamma-glutamylcyclotransferase: chac1 (134025509), 134026976, chac2 (134031235).
* Glutathione disulfide <=> Glutathione. Hydrogen peroxide + 2 Glutathione <=> Glutathione disulfide + 2 H2O (R00274, EC 1.11.1.9). Catalysed by glutathione peroxidase: gpx8 (134012087), gpx7 (134012663), 134018497, gpx2 (134026974), gpx1b (134029054), gpx9 (134031634), gpx3 (134033044).
* Glutathione disulfide <=> Glutathione. Insulin + 2 Glutathione <=> Reduced insulin + Glutathione disulfide (R02824, EC 1.8.4.2). Catalysed by protein-disulfide reductase (glutathione): txndc12 (134037076).
* Glutathione disulfide <=> Glutathione. Lipid hydroperoxide + 2 Glutathione <=> Lipid + Glutathione disulfide + 2 H2O (R03167, EC 1.11.1.12). Catalysed by phospholipid-hydroperoxide glutathione peroxidase: gpx4a (134010936), 134036191.
* Glutathione disulfide <=> Glutathione. Protein dithiol + Glutathione disulfide <=> Protein disulfide + 2 Glutathione (R03915, EC 1.8.4.2). Catalysed by protein-disulfide reductase (glutathione): txndc12.
* Glutathione disulfide <=> Glutathione. 2 Glutathione + ROOH <=> Glutathione disulfide + H2O + ROH (R12578, EC 1.11.1.27). Catalysed by peroxiredoxin 6: prdx6, 134036107.
* Lc4Cer <=> 3'-isoLM1. CMP-N-acetylneuraminate + Lc4Cer <=> CMP + 3'-isoLM1 (R06153, EC 2.4.3.6). Catalysed by N-acetyllactosaminide alpha-2,3-sialyltransferase (sialyltransferase 6): st3gal3a (134012790); beta-galactoside alpha-2,3-sialyltransferase (sialyltransferase 4C): st3gal4 (134028970).
* Paragloboside <=> nLc5Cer. UDP-N-acetyl-D-glucosamine + Paragloboside <=> UDP + nLc5Cer (R05975, EC 2.4.1.149). Catalysed by N-acetyllactosaminide beta-1,3-N-acetylglucosaminyltransferase: b3gnt2a (134008971), b3gnt2b (134022162), si:dkey-160o24.3 (134032185), si:dkey-175m17.6 (134039522).
* nLc5Cer <=> nLc6Cer. UDP-D-galactose + nLc5Cer <=> UDP + nLc6Cer (R06033, EC 2.4.1.-). Catalysed by beta-1,4-galactosyltransferase 1: 134016511, b4galt1l; beta-1,4-galactosyltransferase 3: b4galt3, si:dkey-199f5.8; beta-1,4-galactosyltransferase 4: b4galt4.
* IV2Fuc-nLc4Cer <=> III3,IV2Fuc-nLc4Cer. GDP-L-fucose + IV2Fuc-nLc4Cer <=> GDP + III3,IV2Fuc-nLc4Cer (R06095, EC 2.4.1.152). Catalysed by 4-galactosyl-N-acetylglucosaminide 3-alpha-L-fucosyltransferase: 134010219, 134018404, fut9a (134027039).
* Paragloboside <=> III3Fuc-nLc4Cer. GDP-L-fucose + Paragloboside <=> GDP + III3Fuc-nLc4Cer (R06025, EC 2.4.1.152). Catalysed by 4-galactosyl-N-acetylglucosaminide 3-alpha-L-fucosyltransferase: 134010219, 134018404, fut9a.
* L-Fucose <=> L-Fucono-1,5-lactone. L-Fucose + NAD+ <=> L-Fucono-1,5-lactone + NADH + H+ (R08926, EC 1.1.1.122). Catalysed by D-threo-aldose 1-dehydrogenase: hsd17b14.
* Dolichyl diphosphate <=> Dolichyl phosphate. Dolichyl diphosphate + H2O <=> Dolichyl phosphate + Orthophosphate (R01004, EC 3.6.1.43). Catalysed by dolichyldiphosphatase: dolpp1 (134033368).
* Peptide <=> L-Proline. Peptide + H2O <=> L-Proline + Peptide (R00135, EC 3.4.11.5). Catalysed by cytosol aminopeptidase: lap3.
* Pyridoxal <=> Pyridoxal phosphate. Pyridoxal phosphate + H2O <=> Pyridoxal + Orthophosphate (R00173, EC 3.1.3.74). Catalysed by pyridoxal phosphatase: 134014931, pdxp; pyridoxal phosphate phosphatase PHOSPHO2: phospho2.
* P1,P3-Bis(5'-adenosyl) triphosphate <=> ADP. P1,P3-Bis(5'-adenosyl) triphosphate + H2O <=> ADP + AMP (R00187, EC 3.6.1.29). Catalysed by bis(5'-adenosyl)-triphosphatase: fhit (134027018); ectonucleotide pyrophosphatase/phosphodiesterase family member 4: enpp4 (134007263).
* L-Asparagine <=> L-Aspartate. L-Asparagine + H2O <=> L-Aspartate + Ammonia (R00485, EC 3.5.1.1). Catalysed by L-asparaginase / beta-aspartyl-peptidase: si:dkey-103j14.5 (134021899), asrgl1 (134022637).
* L-Asparagine <=> L-Aspartate. ATP + L-Aspartate + L-Glutamine + H2O <=> AMP + Diphosphate + L-Asparagine + L-Glutamate (R00578, EC 6.3.5.4). Catalysed by asparagine synthase (glutamine-hydrolysing): 134040624, asns (134040626).
* ITP <=> IDP. ITP + H2O <=> IDP + Orthophosphate (R00719, EC 3.6.1.5). Catalysed by apyrase: entpd3, entpd8, entpd1.
* IDP <=> IMP. IDP + H2O <=> IMP + Orthophosphate (R00961, EC 3.6.1.5, 3.6.1.6, 3.6.1.64). Catalysed by apyrase: entpd3, entpd8, entpd1; soluble calcium-activated nucleotidase 1: cant1a, cant1b; ectonucleoside triphosphate diphosphohydrolase 4: entpd4, 134016690; U8 snoRNA-decapping enzyme: zgc:103759 (134019447).
* ITP <=> IMP. ITP + H2O <=> IMP + Diphosphate (R00720, EC 3.6.1.66). Catalysed by XTP/dITP diphosphohydrolase: itpa.
* ITP <=> IDP. ATP + IDP <=> ADP + ITP (R00722, EC 2.7.4.6). Catalysed by nucleoside-diphosphate kinase: nme7, 134015446, 134016781, nme6, nme4, nme3; adenylate/nucleoside-diphosphate kinase: ak9.
* Ethanol <=> Acetaldehyde. Ethanol + NADP+ <=> Acetaldehyde + NADPH + H+ (R00746, EC 1.1.1.2). Catalysed by alcohol dehydrogenase (NADP+): akr1a1a, akr1a1b.
* Ethanol <=> Acetaldehyde. Ethanol + NAD+ <=> Acetaldehyde + NADH + H+ (R00754, EC 1.1.1.1). Catalysed by S-(hydroxymethyl)glutathione dehydrogenase / alcohol dehydrogenase: 134027141, adh5, 134032596.
* D-Sorbitol <=> D-Fructose. D-Sorbitol + NAD+ <=> D-Fructose + NADH + H+ (R00875, EC 1.1.1.14). Catalysed by L-iditol 2-dehydrogenase: sord.
* P1,P4-Bis(5'-uridyl) tetraphosphate <=> UTP. P1,P4-Bis(5'-uridyl) tetraphosphate + H2O <=> UTP + UMP (R00969, EC 3.6.1.17). Catalysed by bis(5'-nucleosidyl)-tetraphosphatase: nudt2.
* Dolichyl phosphate D-mannose <=> GDP-mannose + Dolichyl phosphate. GDP-mannose + Dolichyl phosphate <=> GDP + Dolichyl phosphate D-mannose (R01009, EC 2.4.1.83). Catalysed by dolichol-phosphate mannosyltransferase: dpm1 (134019434); dolichol phosphate-mannose biosynthesis regulatory protein: dpm2; dolichol-phosphate mannosyltransferase subunit 3: dpm3 (134040829).
* D-Ribose <=> D-Ribose 5-phosphate. ATP + D-Ribose <=> ADP + D-Ribose 5-phosphate (R01051, EC 2.7.1.15). Catalysed by ribokinase: rbks (134026363).
* ADP-ribose <=> D-Ribose 5-phosphate. ADP-ribose + H2O <=> AMP + D-Ribose 5-phosphate (R01054, EC 3.6.1.13, 3.6.1.53). Catalysed by manganese-dependent ADP-ribose/CDP-alcohol diphosphatase: adprm (134031199); ADP-ribose diphosphatase / 8-oxo-dGDP phosphatase / ADP-D-ribose pyrophosphorylase: nudt5 (134037387); ADP-ribose diphosphatase: nudt9 (134013992).
* Histamine <=> L-Histidine. L-Histidine <=> Histamine + CO2 (R01167, EC 4.1.1.22). Catalysed by histidine decarboxylase: hdc (134027919).
* P1,P4-Bis(5'-guanosyl) tetraphosphate <=> GTP. P1,P4-Bis(5'-guanosyl) tetraphosphate + H2O <=> GTP + GMP (R01232, EC 3.6.1.17). Catalysed by bis(5'-nucleosidyl)-tetraphosphatase: nudt2.
* 2-Oxosuccinamate <=> Oxaloacetate. 2-Oxosuccinamate + H2O <=> Oxaloacetate + Ammonia (R00348, EC 3.5.1.3). Catalysed by omega-amidase: nit2.
* Acyl-[acyl-carrier protein] <=> trans-2,3-Dehydroacyl-[acyl-carrier protein]. Acyl-[acyl-carrier protein] + NADP+ <=> trans-2,3-Dehydroacyl-[acyl-carrier protein] + NADPH + H+ (R01404, EC 1.3.1.-). Catalysed by fatty acid synthase, animal type: fasn; mitochondrial enoyl-[acyl-carrier protein] reductase / trans-2-enoyl-CoA reductase: mecr, 134024580.
* D-Xylose <=> D-Xylonolactone. D-Xylose + NADP+ <=> D-Xylonolactone + NADPH + H+ (R01430, EC 1.1.1.179). Catalysed by dihydrodiol dehydrogenase / D-xylose 1-dehydrogenase (NADP): dhdh.2 (134028462).
* D-Xylose <=> D-Xylulose (R01432, EC 5.3.1.5). Catalysed by xylose isomerase: 134023948.
* Cob(I)alamin <=> Cobamide coenzyme. ATP + Cob(I)alamin <=> Triphosphate + Cobamide coenzyme (R01492, EC 2.5.1.17). Catalysed by cob(I)alamin adenosyltransferase: mmab.
* Deoxycytidine <=> dCMP. dCMP + H2O <=> Deoxycytidine + Orthophosphate (R01664, EC 3.1.3.5, 3.1.3.89). Catalysed by 5'-deoxynucleotidase: hddc2; 5'-nucleotidase: nt5e, 134026257.
* Deoxycytidine <=> dCMP. ATP + Deoxycytidine <=> ADP + dCMP (R01666, EC 2.7.1.74). Catalysed by deoxycitidine/deoxyadenosine/deoxyguanosine kinase: zgc:110540, dck.
* Butanoic acid <=> Butanoyl-CoA. ATP + Butanoic acid + CoA <=> AMP + Diphosphate + Butanoyl-CoA (R01176, EC 6.2.1.2). Catalysed by medium-chain acyl-CoA synthetase: acsm3 (134036776).
* Pyridoxal <=> 4-Pyridoxate. Pyridoxal + Oxygen + H2O <=> 4-Pyridoxate + Hydrogen peroxide (R01709, EC 1.2.3.1). Catalysed by aldehyde oxidase: aox5, aox6.
* Pyridoxal <=> Pyridoxamine. Pyridoxamine + H2O + Oxygen <=> Pyridoxal + Ammonia + Hydrogen peroxide (R01710, EC 1.4.3.5). Catalysed by pyridoxamine 5'-phosphate oxidase: pnpo.
* Pyridoxal <=> Pyridoxine. Pyridoxine + Oxygen <=> Pyridoxal + Hydrogen peroxide (R01711, EC 1.4.3.5). Catalysed by pyridoxamine 5'-phosphate oxidase: pnpo.
* (R)-S-Lactoylglutathione <=> (R)-Lactate. (R)-S-Lactoylglutathione + H2O <=> Glutathione + (R)-Lactate (R01736, EC 3.1.2.6). Catalysed by hydroxyacylglutathione hydrolase: hagh (134012676).
* Sedoheptulose <=> Sedoheptulose 7-phosphate. ATP + Sedoheptulose <=> ADP + Sedoheptulose 7-phosphate (R01844, EC 2.7.1.14). Catalysed by sedoheptulokinase: shpk (134039442).
* D-Glucosamine <=> D-Glucosamine 6-phosphate. ATP + D-Glucosamine <=> ADP + D-Glucosamine 6-phosphate (R01961, EC 2.7.1.1). Catalysed by hexokinase: 134008497, hk2, 134022464, hkdc1.
* Histamine <=> Imidazole-4-acetaldehyde. Histamine + Oxygen + H2O <=> Imidazole-4-acetaldehyde + Ammonia + Hydrogen peroxide (R02150, EC 1.4.3.22). Catalysed by diamine oxidase: aoc1.
* Imidazole-4-acetaldehyde <=> Imidazole-4-acetate. Imidazole-4-acetaldehyde + NAD+ + H2O <=> Imidazole-4-acetate + NADH + H+ (R04065, EC 1.2.1.3). Catalysed by aldehyde dehydrogenase (NAD+): aldh16a1, 134023437, 134029259, 134029494, aldh3a2b; aldehyde dehydrogenase family 9 member A1: 134012841, aldh9a1b; aldehyde dehydrogenase family 7 member A1: aldh7a1.
* Histamine <=> N-Methylhistamine. S-Adenosyl-L-methionine + Histamine <=> S-Adenosyl-L-homocysteine + N-Methylhistamine (R02155, EC 2.1.1.8). Catalysed by histamine N-methyltransferase: 134017574.
* N-Methylhistamine <=> Methylimidazole acetaldehyde. N-Methylhistamine + H2O + Oxygen <=> Methylimidazole acetaldehyde + Ammonia + Hydrogen peroxide (R04674, EC 1.4.3.22, 1.4.3.4). Catalysed by monoamine oxidase: maoa, si:ch211-127i16.2; diamine oxidase: aoc1.
* Methylimidazole acetaldehyde <=> Methylimidazoleacetic acid. Methylimidazole acetaldehyde + NAD+ + H2O <=> Methylimidazoleacetic acid + NADH + H+ (R04996, EC 1.2.1.5). Catalysed by aldehyde dehydrogenase (NAD(P)+): aldh3b1, aldh3b4.
* 5alpha-Pregnane-3,20-dione <=> Progesterone. 5alpha-Pregnane-3,20-dione + NADP+ <=> Progesterone + NADPH + H+ (R02208, EC 1.3.1.22). Catalysed by 3-oxo-5-alpha-steroid 4-dehydrogenase 1: srd5a1; 3-oxo-5-alpha-steroid 4-dehydrogenase 2: srd5a2a, srd5a2b; 3-oxo-5-alpha-steroid 4-dehydrogenase 3 / polyprenol reductase: srd5a3.
* Prostaglandin H2 <=> Prostaglandin G2. Prostaglandin H2 + Acceptor + H2O <=> Prostaglandin G2 + Reduced acceptor (R00073, EC 1.14.99.1). Catalysed by prostaglandin-endoperoxide synthase 1: ptgs1 (134012027), pdcl (134033864); prostaglandin-endoperoxide synthase 2: ptgs2b (134013101), ptgs2a (134036613).
* Prostaglandin G2 <=> Arachidonate. Arachidonate + 2 Oxygen <=> Prostaglandin G2 (R01590, EC 1.14.99.1). Catalysed by prostaglandin-endoperoxide synthase 1: ptgs1, pdcl; prostaglandin-endoperoxide synthase 2: ptgs2b, ptgs2a.
* Arachidonate <=> Phosphatidylcholine. Phosphatidylcholine + H2O <=> 1-Acyl-sn-glycero-3-phosphocholine + Arachidonate (R01317, EC 3.1.1.4). Catalysed by secretory phospholipase A2: 134008462, 134012137, 134015408, proca1; phospholipase B1, membrane-associated: si:dkey-177p2.18, 134025153, 134026648, 134026826; cytosolic phospholipase A2: 134008055, pla2g4ab, 134022212; calcium-independent phospholipase A2: pla2g6; HRAS-like suppressor 3: 134032202, 134040021.
* Arachidonate <=> 12(S)-HPETE. Arachidonate + Oxygen <=> 12(S)-HPETE (R01596, EC 1.13.11.31). Catalysed by arachidonate 12-lipoxygenase: alox12 (134009542).
* Arachidonate <=> 14,15-EET. Arachidonate + Oxygen + NADPH + H+ <=> 14,15-EET + NADP+ + H2O (R07048, EC 1.14.14.1). Catalysed by cytochrome P450 family 2 subfamily J: 134012807.
* 14,15-EET <=> 14,15-DHET. 14,15-EET + H2O <=> 14,15-DHET (R07108, EC 3.3.2.10). Catalysed by soluble epoxide hydrolase / lipid-phosphate phosphatase: ephx2.
* Arachidonate <=> 11,12-EET. Arachidonate + Oxygen + NADPH + H+ <=> 11,12-EET + NADP+ + H2O (R07050, EC 1.14.14.1). Catalysed by cytochrome P450 family 2 subfamily J: 134012807.
* 11,12-EET <=> 11,12-DHET. 11,12-EET + H2O <=> 11,12-DHET (R07109, EC 3.3.2.10). Catalysed by soluble epoxide hydrolase / lipid-phosphate phosphatase: ephx2.
* Arachidonate <=> 8,9-EET. Arachidonate + Oxygen + NADPH + H+ <=> 8,9-EET + NADP+ + H2O (R07051, EC 1.14.14.1). Catalysed by cytochrome P450 family 2 subfamily J: 134012807.
* 8,9-EET <=> 8,9-DHET. 8,9-EET + H2O <=> 8,9-DHET (R07110, EC 3.3.2.10). Catalysed by soluble epoxide hydrolase / lipid-phosphate phosphatase: ephx2.
* Arachidonate <=> 5,6-EET. Arachidonate + Oxygen + NADPH + H+ <=> 5,6-EET + NADP+ + H2O (R07052, EC 1.14.14.1). Catalysed by cytochrome P450 family 2 subfamily J: 134012807.
* 5,6-EET <=> 5,6-DHET. 5,6-EET + H2O <=> 5,6-DHET (R07111, EC 3.3.2.10). Catalysed by soluble epoxide hydrolase / lipid-phosphate phosphatase: ephx2.
* Arachidonate <=> 8(S)-HPETE. Arachidonate + Oxygen <=> 8(S)-HPETE (R07053, EC 1.13.11.-). Catalysed by arachidonate 15-lipoxygenase (second type) / 8-lipoxygenase (S-type): 134038610.
* Prostaglandin H2 <=> Prostaglandin I2 (R02267, EC 5.3.99.4). Catalysed by prostacyclin synthase: ptgis (134025996), 134028925.
* Prostaglandin D2 <=> Prostaglandin H2. Prostaglandin H2 <=> Prostaglandin D2 (R02266, EC 5.3.99.2). Catalysed by prostaglandin-H2 D-isomerase: zgc:153704 (134013840), 134035225; prostaglandin-H2 D-isomerase / glutathione transferase: 134016467.
* Thromboxane A2 <=> Prostaglandin H2. Prostaglandin H2 <=> Thromboxane A2 (R02268, EC 5.3.99.5). Catalysed by thromboxane-A synthase: tbxas1 (134021597).
